One subsystem of Nostoc-punctiforme (paromita98/RECONSTRUCTION-OF-GENOME-SCALE-METABOLIC-MODEL), a genome-scale metabolic model of Nostoc punctiforme: 4 reactions and 2 genes.

reaction | equation | compartment | EC | gene rule | PMID
Isopentenyl-diphosphate delta3-delta2-isomerase | Isopentenyldiphosphate <-> DMAPP | cytosol | 5.3.3.2 | NC_010628_1_1497509_1496541 | -
Dimethylallyl-diphosphate:isopentenyl-diphosphate | Isopentenyldiphosphate + DMAPP <-> PPi + H+ + Geranyldiphosphate | cytosol | 2.5.1.1 | NC_010628_1_4754448_4755485 | -
Geranyl-diphosphate:isopentenyl-diphosphate geranyltrans-transferase | Isopentenyldiphosphate + Geranyldiphosphate -> PPi + H+ + Farnesyldiphosphate | cytosol | 2.5.1.10 | - | -
Isopentenyl phosphate isomerase | Isopentenyl phosphate <-> DMAP | cytosol | 5.3.3.2 | NC_010628_1_1497509_1496541 | -

Subsystem: bisabolene biosynthesis (engineered)